P1_D10 (Mvgnu/glyclact): Starch and sucrose metabolism
Organism: an organism or community that the file does not name
10 reactions and 7 genes.
The model file names no subsystems; reactions are grouped by the subsystem or pathway that their identifiers have in BiGG, VMH, KEGG or MetaCyc, so a group may be only a fragment of its pathway.

- Cellobiose 6 phosphate C12H21O14P + H2O → D-Glucose 6-phosphate + D-Glucose + 2 H+ in the cytosol. 6PHBG_2, encoded by AAFPMBHG_02389.
- H2O + Alpha,alpha'-Trehalose 6-phosphate ⇌ D-Fructose + D-Glucose 6-phosphate in the cytosol. Beta-fructofuranosidase, encoded by AAFPMBHG_01424.
- H2O + Maltose 6'-phosphate ⇌ D-Glucose 6-phosphate + D-Glucose in the cytosol. Maltose 6  phosphate glucosidase (EC 3.2.1.122), encoded by AAFPMBHG_01625.
- ATP + Cellobiose + H2O → ADP + D-Glucose 6-phosphate + D-Glucose + H+ in the cytosol. Beta-glucoside kinase, no gene assigned.
- ATP + Maltose ⇌ ADP + H+ + Alpha-maltose 1-phosphate in the cytosol. RXN-12960, encoded by AAFPMBHG_04011.
- 2 Alpha-maltose 1-phosphate → Glycogen 4 units linear glucan + 2 Phosphate in the cytosol. Maltosyltransferase  4 units specific, no gene assigned.
- Glycogen 4 units linear glucan + 4 Phosphate → 4 D-Glucose 1-phosphate in the cytosol. Glycogen phosphorylase  4 units, no gene assigned.
- H2O + Maltose → 2 D-Glucose in the cytosol. Alpha glucosidase (EC 3.2.1.20), encoded by AAFPMBHG_03070.
- Maltose + Phosphate → Beta D Glucose 1 phosphate + D-Glucose in the cytosol. Maltose phosphorylase (EC 2.4.1.8), encoded by AAFPMBHG_00802.
- Maltose + Phosphate → H2O + Maltose 6'-phosphate in the cytosol. MNXR86162, encoded by AAFPMBHG_00763.